One subsystem of AGORA2 Streptococcus agalactiae GB00893, a genome-scale metabolic model of Streptococcus agalactiae GB00893, version 2.01: 9 reactions and 12 genes.

- L-arginine + Glyceraldehyde 3-phosphate <-> H+ + L-N2-(2-Carboxyethyl)arginine + phosphate in the cytosol. D-Glyceraldehyde 3-phosphate phosphatase, encoded by SAG0348_RS116485 or WP_001226242.1 or SAG0348_RS116685 or murA [WP_000357877.1].
- CO2 + H2O <-> H+ + Bicarbonate in the cytosol. Carboxylic Acid Dissociation (EC 4.2.1.1), encoded by SAG0348_RS111160 or (WP_000683374.1 or QOR44_RS00825 [WP_000214743.1]).
- tRNA-Containing-N7-Methylguanine + S-Adenosyl-L-homocysteine + H+ <-> tRNA-Guanine + S-Adenosyl-L-methionine in the cytosol. S-Adenosyl-L-Methionine:tRNA Guanine N7-Methyltransferase; (EC 2.1.1.33), encoded by WP_001049191.1.
- 2-Hydroxymethylnaphthalene + NAD+ <-> 2-Naphthaldehyde + H+ + NADH in the cytosol. alcohol:NAD+ oxidoreductase, encoded by SAG0348_RS114785 or SAG0348_RS114780 or QOR44_RS07990 [WP_001200719.1].
- 1-Hydroxymethylnaphthalene + NAD+ <-> 1-Naphthaldehyde + H+ + NADH in the cytosol. alcohol:NAD+ oxidoreductase, encoded by SAG0348_RS114785 or SAG0348_RS114780 or QOR44_RS07990 [WP_001200719.1].
- Primary alcohol + NAD+ <-> Aldehyde + H+ + NADH in the cytosol. primary_alcohol:NAD+ oxidoreductase, encoded by SAG0348_RS114785 or SAG0348_RS114780 or QOR44_RS07990 [WP_001200719.1].
- Secondary alcohol + NAD+ <-> H+ + Ketone + NADH in the cytosol. Secondary_alcohol:NAD+ oxidoreductase, encoded by QOR44_RS07990 [WP_001200719.1] or SAG0348_RS114785 or SAG0348_RS114780.
- D-tagatofuranose 6-phosphate(2-) + CTP <-> D-tagatofuranose 1,6-bisphosphate(4-) + CDP + H+ in the cytosol. CTP:D-Tagatose 6-Phosphate 1-Phosphotransferase, encoded by SAG0348_RS112790.
- D-tagatofuranose 6-phosphate(2-) + ITP(3-) <-> D-tagatofuranose 1,6-bisphosphate(4-) + H+ + IDP(3-) in the cytosol. ITP:D-Tagatose 6-Phosphate 1-Phosphotransferase, encoded by SAG0348_RS112790.

Subsystem: Miscellaneous